One subsystem of 2702.511 (emmamglass/bacterialvaginosis_interactions), a genome-scale metabolic model of Gardnerella vaginalis: 3 reactions and 2 genes.
The model file names no subsystems; reactions are grouped by the subsystem or pathway that their identifiers have in BiGG, VMH, KEGG or MetaCyc, so a group may be only a fragment of its pathway.
Identifiers like lagg:B0E33_10030 are KEGG genes, often of other species, which seem to stand in for this genome's matching genes.

- Nitrobenzol + NADPH + H+ <=> Nitrosobenzene + H2O + NADP in the cytosol. nitrosobenzene:NADP+ oxidoreductase (EC 1.7.1.-), encoded by ag:AAK26512.
- NADPH + H+ + Nitrosobenzene <=> N-Hydroxyarylamine + NADP in the cytosol. hydroxylaminobenzene:NADP+ oxidoreductase (EC 1.7.1.-), encoded by ag:AAK26512.
- Benzamide + H2O => Benzoate + NH3 in the cytosol. Acylamide aminohydrolase (EC 3.5.1.4), encoded by lagg:B0E33_10030.

Genes: ag:AAK26512, lagg:B0E33_10030

Subsystem: Aminobenzoate degradation